YL2 (AGStecher/OMM12-Resource): oleate biosynthesis I (plants)
Organism: Bifidobacterium animalis
39 reactions and 5 genes.

1. Butanoate:CoA ligase (AMP-forming), EC 6.2.1.2, 6.2.1.3
   ATP + CoA + Butyrate → H+ + AMP + PPi + Butyryl-CoA  (cytosol)
   Genes: QQQ90106_1 or QQQ90218_1 or QQQ90768_1 or QQQ90980_1

2. Palmitate:CoA ligase (AMP-forming), EC 6.2.1.2, 6.2.1.3
   ATP + CoA + Palmitate → H+ + AMP + PPi + Palmitoyl-CoA  (cytosol)
   Genes: QQQ90106_1 or QQQ90218_1 or QQQ90768_1 or QQQ90980_1

3. FACOAL140(ISO), EC 6.2.1.2, 6.2.1.3
   ATP + CoA + fa1 → AMP + PPi + fa1coa  (cytosol)
   Genes: QQQ90106_1 or QQQ90218_1 or QQQ90768_1 or QQQ90980_1

4. FACOAL150(anteiso), EC 6.2.1.2, 6.2.1.3
   ATP + CoA + fa4 → AMP + PPi + fa4coa  (cytosol)
   Genes: QQQ90106_1 or QQQ90218_1 or QQQ90768_1 or QQQ90980_1

5. FACOAL150(ISO), EC 6.2.1.2, 6.2.1.3
   ATP + CoA + fa3 → AMP + PPi + fa3coa  (cytosol)
   Genes: QQQ90106_1 or QQQ90218_1 or QQQ90768_1 or QQQ90980_1

6. FACOAL160(ISO), EC 6.2.1.2, 6.2.1.3
   ATP + CoA + fa6 → AMP + PPi + fa6coa  (cytosol)
   Genes: QQQ90106_1 or QQQ90218_1 or QQQ90768_1 or QQQ90980_1

7. FACOAL170(anteiso), EC 6.2.1.2, 6.2.1.3
   ATP + CoA + fa12 → AMP + PPi + fa12coa  (cytosol)
   Genes: QQQ90106_1 or QQQ90218_1 or QQQ90768_1 or QQQ90980_1

8. FACOAL170(ISO), EC 6.2.1.2, 6.2.1.3
   ATP + CoA + fa11 → AMP + PPi + fa11coa  (cytosol)
   Genes: QQQ90106_1 or QQQ90218_1 or QQQ90768_1 or QQQ90980_1

9. Dodecanoyl-[acyl-carrier-protein] hydrolase, EC 3.1.2.21
   H2O + Dodecanoyl-ACP → H+ + ACP + ddca  (cytosol)
   Genes: QQQ90002_1

10. acyl-coenzyme A ligase, EC 6.2.1.2, 6.2.1.3
   ATP + CoA + ddca → H+ + AMP + PPi + Lauroyl-CoA  (cytosol)
   Genes: QQQ90106_1 or QQQ90218_1 or QQQ90768_1 or QQQ90980_1

11. fatty-acyl-ACP hydrolase, EC 3.1.2.14
   H2O + Decanoyl-ACP → H+ + ACP + Decanoate  (cytosol)

12. fatty-acid--CoA ligase (decanoate), peroxisomal, EC 6.2.1.2, 6.2.1.3
   ATP + CoA + Decanoate → H+ + AMP + PPi + Decanoyl-CoA  (cytosol)
   Genes: QQQ90106_1 or QQQ90218_1 or QQQ90768_1 or QQQ90980_1

13. fatty-acyl-ACP hydrolase, EC 3.1.2.14
   H2O + Myristoyl-ACP → H+ + ACP + Myristic acid  (cytosol)

14. acyl-coenzyme A ligase, EC 6.2.1.2, 6.2.1.3
   ATP + CoA + Myristic acid → H+ + AMP + PPi + Myristoyl-CoA  (cytosol)
   Genes: QQQ90106_1 or QQQ90218_1 or QQQ90768_1 or QQQ90980_1

15. fatty-acyl-ACP hydrolase, EC 3.1.2.14
   H2O + Octanoyl-ACP → H+ + ACP + octanoate  (cytosol)

16. octanoyl-CoA ligase, EC 6.2.1.2, 6.2.1.3
   ATP + CoA + octanoate → H+ + AMP + PPi + Octanoyl-CoA  (cytosol)
   Genes: QQQ90106_1 or QQQ90218_1 or QQQ90768_1 or QQQ90980_1

17. fatty-acid-CoA ligase (decanoate transport via vectoral Co-A coupling), EC 6.2.1.2, 6.2.1.3
   ATP [cytosol] + CoA [cytosol] + H+ [extracellular space] + Decanoate [extracellular space] → 2 H+ [cytosol] + AMP [cytosol] + PPi [cytosol] + Decanoyl-CoA [cytosol]
   Genes: QQQ90106_1 or QQQ90218_1 or QQQ90768_1 or QQQ90980_1

18. fatty-acid-CoA ligase (dodecanoate transport via vectoral Co-A coupling), EC 6.2.1.2, 6.2.1.3
   ATP [cytosol] + CoA [cytosol] + H+ [extracellular space] + ddca [extracellular space] → 2 H+ [cytosol] + AMP [cytosol] + PPi [cytosol] + Lauroyl-CoA [cytosol]
   Genes: QQQ90106_1 or QQQ90218_1 or QQQ90768_1 or QQQ90980_1

19. fatty-acid-CoA ligase (tetradecanoate transport via vectoral Co-A coupling), EC 6.2.1.2, 6.2.1.3
   ATP [cytosol] + CoA [cytosol] + H+ [extracellular space] + Myristic acid [extracellular space] → 2 H+ [cytosol] + AMP [cytosol] + PPi [cytosol] + Myristoyl-CoA [cytosol]
   Genes: QQQ90106_1 or QQQ90218_1 or QQQ90768_1 or QQQ90980_1

20. fatty-acid-CoA ligase (tetradecenoate transport via vectoral Co-A coupling), EC 6.2.1.2, 6.2.1.3
   ATP [cytosol] + CoA [cytosol] + H+ [extracellular space] + tetradecenoate [extracellular space] → H+ [cytosol] + AMP [cytosol] + PPi [cytosol] + Tetradecenoyl-CoA [cytosol]
   Genes: QQQ90106_1 or QQQ90218_1 or QQQ90768_1 or QQQ90980_1

21. fatty-acid-CoA ligase (hexadecanoate transport via vectoral Co-A coupling), EC 6.2.1.2, 6.2.1.3
   ATP [cytosol] + CoA [cytosol] + H+ [extracellular space] + Palmitate [extracellular space] → 2 H+ [cytosol] + AMP [cytosol] + PPi [cytosol] + Palmitoyl-CoA [cytosol]
   Genes: QQQ90106_1 or QQQ90218_1 or QQQ90768_1 or QQQ90980_1

22. fatty-acid-CoA ligase (hexadecenoate transport via vectoral Co-A coupling), EC 6.2.1.2, 6.2.1.3
   ATP [cytosol] + CoA [cytosol] + H+ [extracellular space] + hexadecenoate [extracellular space] → H+ [cytosol] + AMP [cytosol] + PPi [cytosol] + Hexadecenoyl-CoA [cytosol]
   Genes: QQQ90106_1 or QQQ90218_1 or QQQ90768_1 or QQQ90980_1

23. fatty-acid-CoA ligase (octadecanoate transport via vectoral Co-A coupling), EC 6.2.1.2, 6.2.1.3
   ATP [cytosol] + CoA [cytosol] + H+ [extracellular space] + ocdca [extracellular space] → 2 H+ [cytosol] + AMP [cytosol] + PPi [cytosol] + strcoa [cytosol]
   Genes: QQQ90106_1 or QQQ90218_1 or QQQ90768_1 or QQQ90980_1

24. fatty-acid-CoA ligase (octadecenoate transport via vectoral Co-A coupling), EC 6.2.1.2, 6.2.1.3
   ATP [cytosol] + CoA [cytosol] + H+ [extracellular space] + octadecenoate [extracellular space] → H+ [cytosol] + AMP [cytosol] + PPi [cytosol] + Octadecenoyl-CoA [cytosol]
   Genes: QQQ90106_1 or QQQ90218_1 or QQQ90768_1 or QQQ90980_1

25. fatty-acid-CoA ligase (hexanoate transport via vectoral Co-A coupling), EC 6.2.1.2, 6.2.1.3
   ATP [cytosol] + CoA [cytosol] + H+ [extracellular space] + Hexanoate [extracellular space] → 2 H+ [cytosol] + AMP [cytosol] + PPi [cytosol] + Hexanoyl-CoA [cytosol]
   Genes: QQQ90106_1 or QQQ90218_1 or QQQ90768_1 or QQQ90980_1

26. fatty-acid-CoA ligase (octanoate transport via vectoral Co-A coupling), EC 6.2.1.2, 6.2.1.3
   ATP [cytosol] + CoA [cytosol] + H+ [extracellular space] + octanoate [extracellular space] → 2 H+ [cytosol] + AMP [cytosol] + PPi [cytosol] + Octanoyl-CoA [cytosol]
   Genes: QQQ90106_1 or QQQ90218_1 or QQQ90768_1 or QQQ90980_1

27. fatty-acid--CoA ligase (octadecynoate), EC 6.2.1.2, 6.2.1.3
   ATP + CoA + octadecynoate → AMP + PPi + Octadecynoyl-CoA  (cytosol)
   Genes: QQQ90106_1 or QQQ90218_1 or QQQ90768_1 or QQQ90980_1

28. fatty-acyl-ACP hydrolase, EC 3.1.2.14
   H2O + Octadecanoyl-ACP → H+ + ACP + ocdca  (cytosol)

29. acyl-coenzyme A ligase, EC 6.2.1.2, 6.2.1.3
   ATP + CoA + ocdca → H+ + AMP + PPi + strcoa  (cytosol)
   Genes: QQQ90106_1 or QQQ90218_1 or QQQ90768_1 or QQQ90980_1

30. fatty-acid--CoA ligase (Iso-C16:1), EC 6.2.1.2, 6.2.1.3
   ATP + CoA + Fatty acid (Iso-C16:1) ⇌ H+ + AMP + PPi + Iso-C16:1 CoA  (cytosol)
   Genes: QQQ90106_1 or QQQ90218_1 or QQQ90768_1 or QQQ90980_1

31. fatty-acid--CoA ligase (anteiso-C17:1), EC 6.2.1.2, 6.2.1.3
   ATP + CoA + Fatty acid (Anteiso-C17:1) ⇌ H+ + AMP + PPi + Anteiso-C17:1 CoA  (cytosol)
   Genes: QQQ90106_1 or QQQ90218_1 or QQQ90768_1 or QQQ90980_1

32. fatty-acid--CoA ligase (Iso-C17:1), EC 6.2.1.2, 6.2.1.3
   ATP + CoA + Fatty acid (Iso-C17:1) ⇌ H+ + AMP + PPi + Iso-C17:1 CoA  (cytosol)
   Genes: QQQ90106_1 or QQQ90218_1 or QQQ90768_1 or QQQ90980_1

33. fatty-acid--CoA ligase (Iso-C14:0), EC 6.2.1.2, 6.2.1.3
   ATP + CoA + fa1 → AMP + PPi + Iso-C14:0 CoA  (cytosol)
   Genes: QQQ90106_1 or QQQ90218_1 or QQQ90768_1 or QQQ90980_1

34. fatty-acid--CoA ligase (anteiso-C15:0), EC 6.2.1.2, 6.2.1.3
   ATP + CoA + fa4 → AMP + PPi + Anteiso-C15:0 CoA  (cytosol)
   Genes: QQQ90106_1 or QQQ90218_1 or QQQ90768_1 or QQQ90980_1

35. fatty-acid--CoA ligase (Iso-C15:0), EC 6.2.1.2, 6.2.1.3
   ATP + CoA + fa3 → AMP + PPi + Iso-C15:0 CoA  (cytosol)
   Genes: QQQ90106_1 or QQQ90218_1 or QQQ90768_1 or QQQ90980_1

36. fatty-acid--CoA ligase (Iso-C16:0), EC 6.2.1.2, 6.2.1.3
   ATP + CoA + fa6 → AMP + PPi + Iso-C16:0 CoA  (cytosol)
   Genes: QQQ90106_1 or QQQ90218_1 or QQQ90768_1 or QQQ90980_1

37. fatty-acid--CoA ligase (Iso-C17:0), EC 6.2.1.2, 6.2.1.3
   ATP + CoA + fa11 → AMP + PPi + Iso-C17:0 CoA  (cytosol)
   Genes: QQQ90106_1 or QQQ90218_1 or QQQ90768_1 or QQQ90980_1

38. acyl coa transferase (c18:1(c9)), EC 6.2.1.2, 6.2.1.3
   ATP + CoA + Oleate → H+ + AMP + PPi + cis-octadec-9-enoyl-coa  (cytosol)
   Genes: QQQ90106_1 or QQQ90218_1 or QQQ90768_1 or QQQ90980_1

39. RXN-9548, EC 3.1.2.14
   H2O + Stearoyl-[acyl-carrier protein] → H+ + ACP + ocdca  (cytosol)

Genes: QQQ90106_1, QQQ90218_1, QQQ90768_1, QQQ90980_1, QQQ90002_1